One subsystem of Path2Models BMID000000141836, a genome-scale metabolic model of Bacillus subtilis (strain 168): 28 reactions and 50 genes.
The model assigns no subsystems; reactions are grouped by the KEGG pathway of their KEGG reaction, so a group may be only a fragment of its pathway. Arrows are two-way because the pipeline did not curate directions.

- ADP + phosphate + succinyl-CoA(5-) ⇌ CoA + succinate(2-) + ATP in the intracellular. Succinate:CoA ligase (ADP-forming) (EC 6.2.1.4, 6.2.1.5), encoded by sucC [BSU16090] or sucD [BSU16100]. KEGG R00405.
- H(+) + succinate(2-) + FAD ⇌ H(+) + FADH2 + fumarate(2-) in the intracellular. Succinate:(acceptor) oxidoreductase (EC 1.3.5.1, 1.3.99.1), encoded by sdhB [BSU28430] or sdhA [BSU28440] or sdhC [BSU28450]. KEGG R00408.
- H2O + fumarate(2-) ⇌ (S)-malate in the intracellular. (S)-malate hydro-lyase (fumarate-forming) (EC 4.2.1.2), encoded by fumC [BSU33040]. KEGG R01082.
- H(+) + NADH(2-) + oxaloacetate ⇌ NAD(+) + (S)-malate in the intracellular. (S)-malate:NAD+ oxidoreductase (EC 1.1.1.299, 1.1.1.37, 1.1.1.38), encoded by mdh [BSU29120]. KEGG R00342.
- succinyl-CoA(5-) + (S)-malate ⇌ (S)-malyl-CoA + succinate(2-) in the intracellular. succinyl-CoA:malate CoA-transferase (EC 2.8.3.-), encoded by sucC [BSU16090] or sucD [BSU16100]. KEGG R00406.
- H(+) + NADH(2-) + acetoacetyl-CoA(4-) ⇌ (S)-3-hydroxybutanoyl-CoA(4-) + NAD(+) in the intracellular. (S)-3-Hydroxybutanoyl-CoA:NAD+ oxidoreductase (EC 1.1.1.157, 1.1.1.211, 1.1.1.35), encoded by fadN [BSU32840] or mmgB [BSU24160]. KEGG R01975.
- H2O + crotonoyl-CoA(4-) ⇌ (S)-3-hydroxybutanoyl-CoA(4-) in the intracellular. (S)-3-Hydroxybutanoyl-CoA hydro-lyase (EC 4.2.1.-, 4.2.1.116, 4.2.1.17, 4.2.1.55), encoded by fadB [BSU28540]. KEGG R03026.
- H2O + cis-aconitate(3-) ⇌ isocitrate(3-) in the intracellular. isocitrate hydro-lyase (cis-aconitate-forming) (EC 4.2.1.3), encoded by citB [BSU18000]. KEGG R01900.
- CO(2) + 2-oxoglutarate + NADPH ⇌ NADP(+) + isocitrate(3-) in the intracellular. Isocitrate:NADP+ oxidoreductase (decarboxylating) (EC 1.1.1.42), encoded by icd [BSU29130]. KEGG R00267.
- H(+) + malonyl-CoA(5-) + NADPH ⇌ CoA + 3-oxopropanoate + NADP(+) in the intracellular. 3-oxopropanoate:NADP+ oxidoreductase (CoA-malonylating) (EC 1.2.1.-, 1.2.1.18, 1.2.1.75), encoded by iolA [BSU39760]. KEGG R00740.
- (6R)-5,10-methylenetetrahydrofolate + NADP(+) ⇌ (6R)-5,10-methenyltetrahydrofolate + NADPH in the intracellular. 5,10-methylenetetrahydrofolate:NADP+ oxidoreductase (EC 1.5.1.5), encoded by folD [BSU24310]. KEGG R01220.
- H2O + (6R)-5,10-methenyltetrahydrofolate ⇌ H(+) + 10-formyltetrahydrofolate(2-) in the intracellular. 5,10-Methenyltetrahydrofolate 5-hydrolase (decyclizing) (EC 3.5.4.9, 6.3.4.3), encoded by folD [BSU24310]. KEGG R01655.
- ATP + formate + (6S)-5,6,7,8-tetrahydrofolate ⇌ 10-formyltetrahydrofolate(2-) + ADP + phosphate in the intracellular. Formate:tetrahydrofolate ligase (ADP-forming) (EC 3.5.4.9, 6.3.4.3), encoded by purT [BSU02230] or purN [BSU06510] or purH [BSU06520]. KEGG R00943.
- formate + NADP(+) ⇌ CO(2) + NADPH in the intracellular. formate:NADP+ oxidoreductase (EC 1.2.1.2, 1.2.1.43), encoded by yjgC [BSU12160] or yrhE [BSU27220]. KEGG R00134.
- H(+) + CO(2) + reduced ferredoxin + acetyl-CoA(4-) ⇌ CoA + oxidized ferredoxin + pyruvate in the intracellular. pyruvate:ferredoxin 2-oxidoreductase (CoA-acetylating) (EC 1.2.7.-, 1.2.7.1), encoded by acoA [BSU08060] or acoB [BSU08070] or acoC [BSU08080] or acoL [BSU08090] or pdhA [BSU14580] or pdhB [BSU14590] or pdhC [BSU14600] or pdhD [BSU14610] or lpdV [BSU24060]. KEGG R01196.
- 2 H(+) + CO(2) + 2 reduced ferredoxin + succinyl-CoA(5-) ⇌ CoA + 2 oxidized ferredoxin + 2-oxoglutarate in the intracellular. 2-oxoglutarate:ferredoxin oxidoreductase (decarboxylating) (EC 1.2.7.3), encoded by acoL [BSU08090] or pdhD [BSU14610] or odhB [BSU19360] or odhA [BSU19370] or lpdV [BSU24060]. KEGG R01197.
- pyruvate + ATP + bicarbonate ⇌ H(+) + oxaloacetate + ADP + phosphate in the intracellular. Pyruvate:carbon-dioxide ligase (ADP-forming) (EC 6.4.1.1), encoded by pycA [BSU14860]. KEGG R00344.
- CoA + citrate + ATP ⇌ acetyl-CoA(4-) + oxaloacetate + ADP + phosphate in the intracellular. acetyl-CoA:oxaloacetate C-acetyltransferase [(pro-S)-carboxymethyl-forming, ADP-phosphorylating] (EC 2.3.3.8, 4.1.3.6), encoded by citA [BSU09440] or mmgD [BSU24140] or citZ [BSU29140]. KEGG R00352.
- diphosphate(3-) + AMP + acetyl-CoA(4-) ⇌ CoA + acetate + ATP in the intracellular. Acetate:CoA ligase (AMP-forming) (EC 6.2.1.1), encoded by ytcI [BSU29560] or acsA [BSU29680]. KEGG R00235.
- acetyl phosphate(2-) + ADP ⇌ acetate + ATP in the intracellular. ATP:acetate phosphotransferase (EC 2.7.2.1, 2.7.2.15), encoded by ackA [BSU29470]. KEGG R00315.
- CoA + acetoacetyl-CoA(4-) ⇌ 2 acetyl-CoA(4-) in the intracellular. Acetyl-CoA:acetyl-CoA C-acetyltransferase (EC 2.3.1.16, 2.3.1.9), encoded by yhfS [BSU10350] or mmgA [BSU24170]. KEGG R00238.
- CoA + acetyl phosphate(2-) ⇌ acetyl-CoA(4-) + phosphate in the intracellular. acetyl-CoA:phosphate acetyltransferase (EC 2.3.1.8), encoded by pta [BSU37660]. KEGG R00230.
- H(+) + malonyl-CoA(5-) + ADP + phosphate ⇌ acetyl-CoA(4-) + ATP + bicarbonate in the intracellular. Acetyl-CoA:carbon-dioxide ligase (ADP-forming) (EC 6.4.1.2), encoded by ldeHA [BSU18240] or accC [BSU24340] or accB [BSU24350] or accA [BSU29200] or accD [BSU29210]. KEGG R00742.
- H(+) + (S)-methylmalonyl-CoA(5-) + ADP + phosphate ⇌ ATP + bicarbonate + propionyl-CoA(4-) in the intracellular. Propanoyl-CoA:carbon-dioxide ligase (ADP-forming) (EC 6.4.1.3), encoded by yqjD [BSU23920]. KEGG R01859.
- H(+) + oxaloacetate + phosphate ⇌ CO(2) + H2O + phosphoenolpyruvate in the intracellular. phosphate:oxaloacetate carboxy-lyase (adding phosphate;phosphoenolpyruvate-forming) (EC 4.1.1.31), encoded by pckA [BSU30560]. KEGG R00345.
- H2O + pyruvate + ATP ⇌ 2 H(+) + AMP + phosphoenolpyruvate + phosphate in the intracellular. ATP:pyruvate,water phosphotransferase (EC 2.7.9.2), encoded by yppS [BSU18830] or pyk [BSU29180]. KEGG R00199.
- H2O + cis-aconitate(3-) ⇌ citrate in the intracellular. citrate hydro-lyase (cis-aconitate-forming) (EC 4.2.1.3, 4.2.1.4), encoded by citB [BSU18000]. KEGG R01325.
- (R)-methylmalonyl-CoA(5-) ⇌ (S)-methylmalonyl-CoA(5-) in the intracellular. Methylmalonyl-CoA epimerase (EC 5.1.99.1), encoded by yqjC [BSU23930]. KEGG R02765.

Subsystem: Carbon fixation pathways in prokaryotes